One subsystem of Bacteroides vulgatus ATCC 8482 (cgj-tang/MAMBO_MCMC_run), a genome-scale metabolic model of Phocaeicola vulgatus ATCC 8482: 27 reactions and 9 genes.
The model file names no subsystems; reactions are grouped by the subsystem or pathway that their identifiers have in BiGG, VMH, KEGG or MetaCyc, so a group may be only a fragment of its pathway.

- Dodecanoyl-ACP (n-C12:0ACP) + KDO(2)-lipid IV(A) -> acyl carrier protein + KDO(2)-lipid IV(A) with laurate in the cytosol. Endotoxin Synthesis (lauroyl transferase) (EC 2.3.1.-), encoded by 435590.12.peg.1129 [g250].
- (R)-3-Hydroxytetradecanoyl-[acyl-carrier protein] + UDP-N-acetyl-alpha-D-glucosamine(2-) <-> acyl carrier protein + UDP-3-O-(3-hydroxytetradecanoyl)-N-acetylglucosamine in the cytosol. UDP-N-acetylglucosamine acyltransferase (EC 2.3.1.129), encoded by 435590.12.peg.247 [g667] or 435590.12.peg.103 [g668].
- H2O + UDP-3-O-(3-hydroxytetradecanoyl)-N-acetylglucosamine -> acetate + UDP-3-O-(3-hydroxytetradecanoyl)-D-glucosamine in the cytosol. UDP-3-O-acetylglucosamine deacetylase (EC 3.5.1.108), no gene assigned.
- (R)-3-Hydroxytetradecanoyl-[acyl-carrier protein] + UDP-3-O-(3-hydroxytetradecanoyl)-D-glucosamine -> acyl carrier protein + H+ + UDP-2,3-bis(3-hydroxytetradecanoyl)glucosamine in the cytosol. UDP-3-O-(3-hydroxymyristoyl)glucosamine acyltransferase (EC 2.3.1.191), encoded by 435590.12.peg.101 [g650].
- 2,3-Bis(3-hydroxytetradecanoyl)-beta-D-glucosaminyl 1-phosphate + UDP-2,3-bis(3-hydroxytetradecanoyl)glucosamine -> H+ + Lipid A Disaccharide + UDP in the cytosol. Lipid A disaccaride synthase (EC 2.4.1.182), encoded by 435590.12.peg.2050 [g409].
- ATP + Lipid A Disaccharide -> ADP + H+ + 2,3,23-Tetrakis(beta-hydroxymyristoyl)-D-glucosaminyl-1,6-beta-D-glucosamine 1,4-bisphosphate in the cytosol. Tetraacyldisaccharide 4kinase (EC 2.7.1.130), encoded by 435590.12.peg.1726 [g616].
- CMP-3-deoxy-D-manno-octulosonate + 2,3,23-Tetrakis(beta-hydroxymyristoyl)-D-glucosaminyl-1,6-beta-D-glucosamine 1,4-bisphosphate -> CMP + H+ + KDO-lipid IV(A) in the cytosol. 3-deoxy-D-manno-octulosonic acid transferase (EC 2.4.99.12), no gene assigned.
- H2O + UDP-2,3-bis(3-hydroxytetradecanoyl)glucosamine -> 2 H+ + 2,3-Bis(3-hydroxytetradecanoyl)-beta-D-glucosaminyl 1-phosphate + UMP in the cytosol. UDP-sugar hydrolase (EC 3.6.1.45), no gene assigned.
- KDO(2)-lipid IV(A) with laurate + Myristoyl-ACP (n-C14:0ACP) -> acyl carrier protein + KDO(2)-lipid (A) in the cytosol. Endotoxin Synthesis (myristoyl transferase) (EC 2.3.1.-), no gene assigned.
- ADP-L-glycero-D-manno-heptose + KDO(2)-lipid (A) -> ADP + H+ + heptosyl-kdo2-lipidA in the cytosol. heptosyltransferase I (LPS core synthesis) (EC 2.4.1.-), no gene assigned.
- ADP-L-glycero-D-manno-heptose + heptosyl-kdo2-lipidA -> ADP + H+ + heptosyl-heptosyl-kdo2-lipidA in the cytosol. heptosyltransferase II (LPS core synthesis) (EC 2.4.1.-), no gene assigned.
- ATP + heptosyl-heptosyl-kdo2-lipidA -> ADP + H+ + phospho-heptosyl-heptosyl-kdo2-lipidA in the cytosol. LPS heptose kinase I (LPS core synthesis) (EC 2.7.1.166), no gene assigned.
- ADP-L-glycero-D-manno-heptose + phospho-heptosyl-heptosyl-kdo2-lipidA -> ADP + H+ + heptosyl-phospho-heptosyl-heptosyl-kdo2-lipidA in the cytosol. heptosyltransferase III (LPS core synthesis) (EC 2.4.1.-), no gene assigned.
- ATP + heptosyl-phospho-heptosyl-heptosyl-kdo2-lipidA -> ADP + H+ + phospho-heptosyl-phospho-heptosyl-heptosyl-kdo2-lipidA in the cytosol. LPS heptose kinase II (LPS core synthesis) (EC 2.7.1.167), no gene assigned.
- CMP-3-deoxy-D-manno-octulosonate + phospho-heptosyl-phospho-heptosyl-heptosyl-kdo2-lipidA -> CMP + H+ + kdo-phospho-heptosyl-phospho-heptosyl-heptosyl-kdo2-lipidA in the cytosol. 3-deoxy-D-manno-octulosonic acid transferase III (LPS core biosynthesis) (EC 2.4.99.12), no gene assigned.
- dTDP-L-rhamnose + kdo-phospho-heptosyl-phospho-heptosyl-heptosyl-kdo2-lipidA -> dTDP + H+ + inner core oligosaccharide lipid A (E coli) in the cytosol. rhamnosyltransferase I (LPS core biosynthesis) (EC 2.4.1.-), no gene assigned.
- inner core oligosaccharide lipid A (E coli) + UDPglucose -> glucosyl-inner core oligosaccharide lipid A + H+ + UDP in the cytosol. glucosyltransferase I (LPS core synthesis) (EC 2.4.1.-), no gene assigned.
- glucosyl-inner core oligosaccharide lipid A + UDPglucose -> galactosyl-glucosyl-inner core oligosaccharide lipid A + H+ + UDP in the cytosol. galactosyltransferase I (LPS core synthesis) (EC 2.4.1.-), no gene assigned.
- galactosyl-glucosyl-inner core oligosaccharide lipid A + UDPglucose -> glucosyl-galactosyl-glucosyl-inner core oligosaccharide lipid A + H+ + UDP in the cytosol. glucosyltransferase II (LPS core synthesis) (EC 2.4.1.-), no gene assigned.
- glucosyl-galactosyl-glucosyl-inner core oligosaccharide lipid A + UDPglucose -> glucosyl-glucosyl-galactosyl-glucosyl-inner core oligosaccharide lipid A + H+ + UDP in the cytosol. glucosyltransferase III (LPS core synthesis) (EC 2.4.1.-), no gene assigned.
- ADP-L-glycero-D-manno-heptose + glucosyl-glucosyl-galactosyl-glucosyl-inner core oligosaccharide lipid A -> ADP + core oligosaccharide lipid A + H+ in the cytosol. heptosyltransferase IV (LPS core synthesis) (EC 2.4.1.56), no gene assigned.
- ATP + D-Glycero-D-manno-heptose 7-phosphate -> ADP + D-Glycero-D-manno-heptose 1,7-bisphosphate + H+ in the cytosol. D-glycero-D-manno-heptose 7-phosphate kinase (EC 2.7.1.167, 2.7.7.70), no gene assigned.
- D-Glycero-D-manno-heptose 1,7-bisphosphate + H2O -> D-Glycero-D-manno-heptose 1-phosphate + phosphate in the cytosol. D-glycero-D-manno-heptose 1,7-bisphosphate phosphatase (EC 3.1.3.82, 3.1.3.83), no gene assigned.
- ATP + D-Glycero-D-manno-heptose 1-phosphate + H+ -> ADP-D-glycero-D-manno-heptose + Diphosphate in the cytosol. D-glycero-D-manno-hepose 1-phosphate adenyltransferase (EC 2.7.1.167, 2.7.7.70), no gene assigned.
- ADP-D-glycero-D-manno-heptose -> ADP-L-glycero-D-manno-heptose in the cytosol. ADP-D-glycero-D-manno-heptose epimerase (EC 5.1.3.20), no gene assigned.
- H2O + 3-Deoxy-D-manno-octulosonate 8-phosphate -> 3-Deoxy-D-manno-2-octulosonate + phosphate in the cytosol. 3-deoxy-manno-octulosonate-8-phosphatase (EC 3.1.3.45), encoded by 435590.12.peg.2660 [g370].
- CTP + 3-Deoxy-D-manno-2-octulosonate -> CMP-3-deoxy-D-manno-octulosonate + Diphosphate in the cytosol. 3-deoxy-manno-octulosonate cytidylyltransferase (EC 2.7.7.38), encoded by 435590.12.peg.3541 [g368] or 435590.12.peg.4304 [g369].

Genes: 435590.12.peg.1129, 435590.12.peg.3541, 435590.12.peg.4304, 435590.12.peg.2660, 435590.12.peg.2050, 435590.12.peg.1726, 435590.12.peg.101, 435590.12.peg.247, 435590.12.peg.103

Subsystem: Lipopolysaccharide Biosynthesis / Recycling